One subsystem of iLB1027_lipid (pwendering/respiration_modelling), a genome-scale metabolic model of an organism or community that the file does not name: 13 reactions and 12 genes.

- NADP+ + D-Glucose 6-phosphate -> H+ + NADPH + D-Glucono-1,5-lactone 6-phosphate in the cytoplasm. Glucose 6-phosphate dehydrogenase (EC 1.1.1.49), encoded by 309114. Reaction shared between PPP and Entner-Doudorff pathway. DOI 10.1002/jobm.200800339.
- H2O + D-Glucono-1,5-lactone 6-phosphate -> H+ + 6-Phospho-D-gluconate in the cytoplasm. 6-Phosphogluconolactonase (EC 3.1.1.31), encoded by 300871. Reaction shared between PPP and Entner-Doudorff pathway. DOI 10.1002/jobm.200800339.
- NADP+ + 6-Phospho-D-gluconate -> NADPH + CO2 + D-Ribulose 5-phosphate in the cytoplasm. phosphogluconate dehydrogenase (EC 1.1.1.44), encoded by 305840. Based on homology. Part of PPP and PPK. DOI 10.1002/jobm.200800339.
- D-Ribulose 5-phosphate <-> D-Xylulose 5-phosphate in the cytoplasm. D-Ribulose-5-Phosphate 3-Epimerase (EC 5.1.3.1), encoded by 305909. Based on homology. Some gene info: DOI 10.1002/jobm.200800339
- alpha-D-Ribose 5-phosphate + D-Xylulose 5-phosphate <-> D-Glyceraldehyde 3-phosphate + Sedoheptulose 7-phosphate in the cytoplasm. transketolase (EC 2.2.1.1), encoded by 306581. Based on homology. Supporting information: Journal of Basic Microbiology 2009, 49, 58-72
- D-Fructose 6-phosphate + D-Erythrose 4-phosphate <-> D-Glyceraldehyde 3-phosphate + Sedoheptulose 7-phosphate in the cytoplasm. transaldolase (EC 2.2.1.2), encoded by 304254. Based on homology. Supporting information: Journal of Basic Microbiology 2009, 49, 58-72
- D-Fructose 6-phosphate + D-Glyceraldehyde 3-phosphate <-> D-Erythrose 4-phosphate + D-Xylulose 5-phosphate in the cytoplasm. transketolase 2 (EC 2.2.1.1), encoded by 306581. Based on homology. Supporting information: Journal of Basic Microbiology 2009, 49, 58-72
- Phosphate + D-Xylulose 5-phosphate -> H2O + D-Glyceraldehyde 3-phosphate + Acetyl phosphate in the cytoplasm. D-xylulose-5-phosphate D-glyceraldehyde-3-phosphate-lyase (EC 4.1.2.9), encoded by 308127. Based on homology. Some gene info: doi: 10.1111/j.1365-313X.2012.04941.x and doi:10.1186/1475-2859-12-109
- NADP+ + 6-Phospho-D-gluconate -> NADPH + CO2 + D-Ribulose 5-phosphate in the chloroplast. phosphogluconate dehydrogenase (EC 1.1.1.44), encoded by 305840. Based on homology. Part of PPP. Possible plastid periplasmic targeting. Upstream and downstream PPP enzymes are missing from plastid. DOI 10.1002/jobm.200800339.
- D-Fructose 6-phosphate + D-Erythrose 4-phosphate <-> D-Glyceraldehyde 3-phosphate + Sedoheptulose 7-phosphate in the chloroplast. transaldolase (EC 2.2.1.2), encoded by (305312) or (304241). Based on homology. Supporting information: Journal of Basic Microbiology 2009, 49, 58-72
- alpha-D-Ribose 1-phosphate <-> alpha-D-Ribose 5-phosphate in the cytoplasm. Phosphoribomutase; Phosphopentomutase (EC 5.4.2.2), encoded by 305281. Cytosolic interconversion between ribose-5-phosphate and ribose-1-phosphate. Based on sequence homology. Assumed same enzymes as PGMs.
- ATP + alpha-D-Ribose 5-phosphate -> H+ + AMP + 5-Phospho-alpha-D-ribose 1-diphosphate in the cytoplasm. Ribose-phosphate diphosphokinase (EC 2.7.6.1), encoded by (306897) or (306242). Based on homology.
- Phosphate + D-Fructose 6-phosphate -> H2O + D-Erythrose 4-phosphate + Acetyl phosphate in the cytoplasm. D-fructose-6-phosphate D-erythrose-4-phosphate-lyase (EC 4.1.2.22), encoded by 308127. Based on homology; function inferred from substrate plastisity of phosphoketolase enzymes. Some gene info: doi: 10.1111/j.1365-313X.2012.04941.x and doi:10.1186/1475-2859-12-109

Subsystem: Pentose phosphate pathway